irrev_iPiccel954_patched_WT_Air (pnnl/p_celeri_GEM): Fatty acid metabolism (part 1 of 7)
Organism: an organism or community that the file does not name
1492 reactions and 79 genes.

reaction | equation | compartment | EC | gene rule | PMID
3OACOAS: 3-oxoacyl-CoA synthase (18:0) | Malonyl-CoA + Palmitoyl-CoA (n-C16:0CoA) => 3-Oxooctadecanoyl-CoA + CO2 + Coenzyme A | cytosol | 2.3.1.199 | GENE4067444 or GENE4066145 or GENE4062498 or GENE4062497 or GENE4067444 or GENE4066145 or GENE4062498 or GENE4066145 or GENE4067444 or GENE4062498 or GENE4066145 or GENE4067444 or GENE4062498 or GENE4066145 or GENE4067444 or GENE4062498 | -
3OACOAR: 3-oxoacyl-CoA reductase (18:0) | 3-Oxooctadecanoyl-CoA + Nicotinamide adenine dinucleotide phosphate - reduced => 3-Hydroxyoctadecanoyl-CoA + Nicotinamide adenine dinucleotide phosphate | cytosol | 1.1.1.330 | GENE4063604 or GENE4064489 or GENE4065685 or GENE4063607 or GENE4067414 or GENE4068796 or GENE4063607 or GENE4063604 or GENE4065685 or GENE4063604 or GENE4065685 | -
ECOAH8: 3-hydroxyacyl-CoA dehydratase (18:1(2E)) | 3-Hydroxyoctadecanoyl-CoA => H2O + (2E)-Octadecenoyl-CoA | cytosol | 4.2.1.134, 4.2.1.17 | GENE4063556 | -
ACOADH180_c: Acyl-CoA dehydrogenase (18:0) | Flavin adenine dinucleotide reduced + (2E)-Octadecenoyl-CoA => Flavin adenine dinucleotide oxidized + Stearoyl-CoA (n-C18:0CoA) | cytosol | - | - | -
COA1819ZD9DS: stearoyl-CoA_delta9-desaturase | 2 Ferrocytochrome b5 + 2 H+ + O2 + Stearoyl-CoA (n-C18:0CoA) => 2 Ferricytochrome b5 + 2 H2O + (9Z)-octadecenoyl-coa | cytosol | 1.14.19.1 | NF or NF or GENE4062371 or NF or NF or GENE4068087 | -
DESAT1816Zc | Nicotinamide adenine dinucleotide - reduced + O2 + Stearoyl-CoA (n-C18:0CoA) => acoa1816Z + 2 H2O + Nicotinamide adenine dinucleotide | cytosol | - | - | -
COA18111ZD9DS: stearoyl-CoA_delta9-desaturase | 2 Ferrocytochrome b5 + 2 H+ + O2 + Stearoyl-CoA (n-C18:0CoA) => 2 Ferricytochrome b5 + 2 H2O + (11Z)-octadecenoyl-coa | cytosol | - | - | -
LNLCCOAOR: Linoleoyl-CoA, hydrogen-donor:oxygen oxidoreductase | linoleic coenzyme A + Nicotinamide adenine dinucleotide - reduced + O2 => 2 H2O + gamma-linolenoyl-CoA + Nicotinamide adenine dinucleotide | cytosol | - | - | -
12DGR1601836Z9Z12ZG3P_ACYLTRANSFERASE | 1-hexadecanoyl-sn-glycerol 3-phosphate + gamma-linolenoyl-CoA => 12dgr1601836Z9Z12Zg3p + Coenzyme A | cytosol | - | GENE4063426 or GENE4063564 | -
12DGR1601836Z9Z12ZG3P_PHOSPHATIDATEPHOSPHATASE | 12dgr1601836Z9Z12Zg3p + H2O => 12dgr1601836Z9Z12Z + Phosphate | cytosol | - | GENE4063154 | -
DAG1601836Z9Z12Z_ACHYD | 12dgr1601836Z9Z12Z + H2O => ac1836Z9Z12Z + 1-monoacylglycerol (16:0) | cytosol | - | GENE4062530 or GENE4063985 or GENE4068340 | -
PCHOL1601836Z9Z12Z_SYN | 12dgr1601836Z9Z12Z + cdpchol => CMP + pchol1601836Z9Z12Z | cytosol | - | GENE4064348 | -
12DGR1801836Z9Z12ZG3P_ACYLTRANSFERASE | 1-octadecanoyl-sn-glycerol 3-phosphate + gamma-linolenoyl-CoA => 12dgr1801836Z9Z12Zg3p + Coenzyme A | cytosol | - | GENE4063426 or GENE4063564 | -
12DGR1801836Z9Z12ZG3P_PHOSPHATIDATEPHOSPHATASE | 12dgr1801836Z9Z12Zg3p + H2O => 12dgr1801836Z9Z12Z + Phosphate | cytosol | - | GENE4063154 | -
PCHOL1801836Z9Z12Z_SYN | 12dgr1801836Z9Z12Z + cdpchol => CMP + pchol1801836Z9Z12Z | cytosol | - | GENE4064348 | -
3HAD40: 3-hydroxyacyl-[acyl-carrier-protein] dehydratase (n-C4:0) | (R)-3-Hydroxybutanoyl-[acyl-carrier protein] => But-2-enoyl-[acyl-carrier protein] + H2O | chloroplast | 4.2.1.58 | GENE4065936 and (GENE4067444 or GENE4066145 or GENE4062498 or GENE4062497) | -
EAR40x: enoyl-[acyl-carrier-protein] reductase (NADH) (n-C4:0) | But-2-enoyl-[acyl-carrier protein] + Nicotinamide adenine dinucleotide - reduced => Butyryl-ACP (n-C4:0ACP) + Nicotinamide adenine dinucleotide | chloroplast | 2.3.1.- | GENE4065936 and (GENE4067444 or GENE4066145 or GENE4062498 or GENE4062497 or GENE4062958) | -
3OAS60: 3-oxoacyl-[acyl-carrier-protein] synthase (n-C6:0) | Butyryl-ACP (n-C4:0ACP) + Malonyl-[acyl-carrier protein] => 3-Oxohexanoyl-[acyl-carrier protein] + acyl carrier protein + CO2 | chloroplast | 2.3.1.86 | GENE4065936 and (GENE4067332 or GENE4067847 or GENE4064434 or GENE4067444 or GENE4066145 or GENE4062498 or GENE4062497 or GENE4062085 or GENE4064434 or GENE4067847 or GENE4067332 or GENE4067847 or GENE4064434 or GENE4067332 or GENE4067847 or GENE4064434 or GENE4067332) | -
ACOATA: beta-ketoacyl-acyl-carrier-protein synthase III | Acetyl-CoA + acyl carrier protein => Acetyl-ACP + Coenzyme A | chloroplast | 2.3.1.-, 2.3.1.179, 2.3.1.180, 2.3.1.38, 2.3.1.41, 2.3.1.85, 2.3.1.86 | GENE4065936 and (GENE4067444 or GENE4066145 or GENE4062498 or GENE4062497 or GENE4062085) | -
KAS14: beta-ketoacyl-ACP_synthase | Acetyl-ACP + Malonyl-[acyl-carrier protein] => acyl carrier protein + Acetoacetyl-ACP + CO2 | chloroplast | 2.3.1.-, 2.3.1.179, 2.3.1.180, 2.3.1.41, 2.3.1.85, 2.3.1.86 | GENE4065936 and (GENE4067332 or GENE4067847 or GENE4064434 or GENE4067444 or GENE4066145 or GENE4062498 or GENE4062497 or GENE4062085 or GENE4064434 or GENE4067847 or GENE4067332 or GENE4067847 or GENE4064434 or GENE4067332 or GENE4067847 or GENE4064434 or GENE4067332) | -
AACP1819ZS: long-chain-fatty-acid-[acyl-carrier-protein] ligase (18:1(9Z)) | acyl carrier protein + ATP + octadecenoate (18:1(9Z)) => AMP + cis-octadec-9-enoyl-[acyl-carrier protein] ((9Z)-n-C18:1) + Diphosphate | chloroplast | - | GENE4065936 and (GENE4063331 or GENE4062644 or GENE4063027) | -
FA1819ZACPH: oleoyl-[acyl-carrier-protein] hydrolase ((9Z)-n-C18:1) | H2O + cis-octadec-9-enoyl-[acyl-carrier protein] ((9Z)-n-C18:1) => acyl carrier protein + octadecenoate (18:1(9Z)) | chloroplast | - | GENE4065936 and (GENE4064118 or GENE4066686) | -
AACPS1: long-chain-fatty-acid-[acyl-carrier-protein] ligase (14:0) | acyl carrier protein + ATP + tetradecanoate (n-C14:0) => AMP + Myristoyl-ACP (n-C14:0ACP) + Diphosphate | chloroplast | 6.2.1.20 | GENE4065936 and (GENE4063331 or GENE4062644 or GENE4063027) | -
3OAS160: 3-oxoacyl-[acyl-carrier-protein] synthase (n-C16:0) | Malonyl-[acyl-carrier protein] + Myristoyl-ACP (n-C14:0ACP) => 3-Oxohexadecanoyl-[acyl-carrier protein] + acyl carrier protein + CO2 | chloroplast | 2.3.1.86 | GENE4065936 and (GENE4067332 or GENE4067847 or GENE4064434 or GENE4067444 or GENE4066145 or GENE4062498 or GENE4062497 or GENE4062085 or GENE4064434 or GENE4067847 or GENE4067332 or GENE4067847 or GENE4064434 or GENE4067332 or GENE4067847 or GENE4064434 or GENE4067332) | -
AACPS3: long-chain-fatty-acid-[acyl-carrier-protein] ligase (16:0) | acyl carrier protein + ATP + Hexadecanoate (n-C16:0) => AMP + Palmitoyl-ACP (n-C16:0ACP) + Diphosphate | chloroplast | 6.2.1.20 | GENE4065936 and (GENE4063331 or GENE4062644 or GENE4063027) | -
3OAS180: 3-oxoacyl-[acyl-carrier-protein] synthase (n-C18:0) | Malonyl-[acyl-carrier protein] + Palmitoyl-ACP (n-C16:0ACP) => 3-Oxooctadecanoyl-[acyl-carrier protein] + acyl carrier protein + CO2 | chloroplast | 2.3.1.41 | GENE4065936 and (GENE4067332 or GENE4067847 or GENE4064434 or GENE4067444 or GENE4066145 or GENE4062498 or GENE4062497 or GENE4062085 or GENE4064434 or GENE4067847 or GENE4067332 or GENE4067847 or GENE4064434 or GENE4067332 or GENE4067847 or GENE4064434 or GENE4067332) | -
AACPS4: long-chain-fatty-acid-[acyl-carrier-protein] ligase (16:1(9Z)) | acyl carrier protein + ATP + Hexadecenoate (16:1(9Z)) => AMP + cis-hexadec-9-enoyl-[acyl-carrier protein] ((9Z)-n-C16:1) + Diphosphate | chloroplast | - | GENE4065936 and (GENE4063331 or GENE4062644 or GENE4063027) | -
3OAS181: 3-oxoacyl-[acyl-carrier-protein] synthase ((11Z)-n-C18:1) | cis-hexadec-9-enoyl-[acyl-carrier protein] ((9Z)-n-C16:1) + Malonyl-[acyl-carrier protein] => 3-oxo-cis-vacc-11-enoyl-[acyl-carrier protein] + acyl carrier protein + CO2 | chloroplast | 2.3.1.179 | GENE4065936 and (GENE4067332 or GENE4067847 or GENE4064434 or GENE4067444 or GENE4066145 or GENE4062498 or GENE4062497 or GENE4062085 or GENE4064434 or GENE4067847 or GENE4067332 or GENE4067847 or GENE4064434 or GENE4067332 or GENE4067847 or GENE4064434 or GENE4067332) | -
3OAR181: 3-oxoacyl-[acyl-carrier-protein] reductase ((11Z)-n-C18:1) | 3-oxo-cis-vacc-11-enoyl-[acyl-carrier protein] + Nicotinamide adenine dinucleotide phosphate - reduced => (R)-3-hydroxy-cis-vacc-11-enoyl-[acyl-carrier protein] + Nicotinamide adenine dinucleotide phosphate | chloroplast | 1.1.1.100 | GENE4065936 and (GENE4067444 or GENE4066145 or GENE4062498 or GENE4062497 or GENE4063604 or GENE4064489 or GENE4065685 or GENE4063607 or GENE4067414 or GENE4068796 or GENE4063607 or GENE4063604 or GENE4065685 or GENE4063604 or GENE4065685) | -
3HAD181: 3-hydroxyacyl-[acyl-carrier-protein] dehydratase ((11Z)-n-C18:1) | (R)-3-hydroxy-cis-vacc-11-enoyl-[acyl-carrier protein] => H2O + trans-3-cis-11-vacceoyl-[acyl-carrier protein] | chloroplast | 4.2.1.61 | GENE4065936 and (GENE4067444 or GENE4066145 or GENE4062498 or GENE4062497) | -
EAR181x: enoyl-[acyl-carrier-protein] reductase (NADH) ((11Z)-n-C18:1) | Nicotinamide adenine dinucleotide - reduced + trans-3-cis-11-vacceoyl-[acyl-carrier protein] => Nicotinamide adenine dinucleotide + cis-octadec-11-enoyl-[acyl-carrier protein] ((11Z)-n-C18:1) | chloroplast | 1.3.1.9 | GENE4065936 and (GENE4067444 or GENE4066145 or GENE4062498 or GENE4062497 or GENE4062958) | -
FA181ACPHi: oleoyl-[acyl-carrier-protein] hydrolase ((11Z)-n-C18:1) | H2O + cis-octadec-11-enoyl-[acyl-carrier protein] ((11Z)-n-C18:1) => acyl carrier protein + octadecenoate (18:1(11Z)) | chloroplast | 3.1.2.14 | GENE4065936 and (GENE4064118 or GENE4066686) | -
AACPS5: long-chain-fatty-acid-[acyl-carrier-protein] ligase (18:1(11Z)) | acyl carrier protein + ATP + octadecenoate (18:1(11Z)) => AMP + cis-octadec-11-enoyl-[acyl-carrier protein] ((11Z)-n-C18:1) + Diphosphate | chloroplast | - | GENE4065936 and (GENE4063331 or GENE4062644 or GENE4063027) | -
AACPS6: long-chain-fatty-acid-[acyl-carrier-protein] ligase (18:0) | acyl carrier protein + ATP + octadecanoate (n-C18:0) => AMP + Octadecanoyl-ACP (n-C18:0ACP) + Diphosphate | chloroplast | 6.2.1.20 | GENE4065936 and (GENE4063331 or GENE4062644 or GENE4063027) | -
ACP1819ZD9DS: stearoyl-[acyl-carrier-protein] delta9-desaturase ((9Z)-n-C18:1) | 2 Reduced ferredoxin + 2 H+ + O2 + Octadecanoyl-ACP (n-C18:0ACP) => 2 Oxidized ferredoxin + 2 H2O + cis-octadec-9-enoyl-[acyl-carrier protein] ((9Z)-n-C18:1) | chloroplast | - | GENE4065936 and (GENE4063770 or GENE4067065 or GENE4063770 or GENE4067065 or GENE4063770 or GENE4067065) and (GENE4065024 or GENE4065024 or GENE4063560 or GENE4064198 or GENE4062634) | -
FA180ACPHi: fatty-acyl-ACP hydrolase (n-C18:0) | H2O + Octadecanoyl-ACP (n-C18:0ACP) => acyl carrier protein + octadecanoate (n-C18:0) | chloroplast | 3.1.2.14 | GENE4065936 and (GENE4067444 or GENE4066145 or GENE4062498 or GENE4062497 or GENE4064118 or GENE4066686) | -
DESATAC18112Z[h] | 2 Reduced ferredoxin [chloroplast] + 2 H+ [cytosol] + O2 [chloroplast] + octadecanoate (n-C18:0) [chloroplast] => ac18112Z [chloroplast] + 2 Oxidized ferredoxin [chloroplast] + 2 H2O [chloroplast] | several | - | GENE4062097 or GENE4066813 | -
AC18112Z_OXIDATION | ac18112Z + ATP + Coenzyme A => acoa18112Z + AMP + Diphosphate | chloroplast | - | GENE4062644 or GENE4063027 or GENE4064758 | -
DESAT18212Z15Z | acoa18112Z + Nicotinamide adenine dinucleotide - reduced + O2 => acoa18212Z15Z + 2 H2O + Nicotinamide adenine dinucleotide | chloroplast | - | GENE4067276 | -
AGPAT16018212Z15Z[h] | 1-hexadecanoyl-sn-glycerol 3-phosphate + acoa18212Z15Z => Coenzyme A + pa16018212Z15Z | chloroplast | - | GENE4063426 or GENE4063564 | -
CDPDAGS16018212Z15Z | CTP + pa16018212Z15Z => cdp12dgr16018212Z15Z + Diphosphate | chloroplast | - | GENE4065335 or GENE4068262 | -
CDIPT16018212Z15Zh | cdp12dgr16018212Z15Z + myo-Inositol => CMP + pail16018212Z15Z | chloroplast | - | GENE4075784 | -
DESATAC18212Z15Z[h] | ac18112Z [chloroplast] + 2 Reduced ferredoxin [chloroplast] + 2 H+ [cytosol] + O2 [chloroplast] => ac18212Z15Z [chloroplast] + 2 Oxidized ferredoxin [chloroplast] + 2 H2O [chloroplast] | several | - | GENE4067276 | -
DESATAC18312Z15Z18Z[h] | ac18212Z15Z [chloroplast] + 2 Reduced ferredoxin [chloroplast] + 2 H+ [cytosol] + O2 [chloroplast] => ac18312Z15Z18Z [chloroplast] + 2 Oxidized ferredoxin [chloroplast] + 2 H2O [chloroplast] | several | - | - | -
AC18312Z15Z18Z_OXIDATION | ac18312Z15Z18Z + ATP + Coenzyme A => acoa18312Z15Z18Z + AMP + Diphosphate | chloroplast | - | GENE4062644 or GENE4063027 or GENE4064758 | -
AGPAT16018312Z15Z18Z[h] | 1-hexadecanoyl-sn-glycerol 3-phosphate + acoa18312Z15Z18Z => Coenzyme A + pa16018312Z15Z18Z | chloroplast | - | GENE4063426 or GENE4063564 | -
CDPDAGS16018312Z15Z18Z | CTP + pa16018312Z15Z18Z => cdp12dgr16018312Z15Z18Z + Diphosphate | chloroplast | - | GENE4065335 or GENE4068262 | -
CLPN16018312Z15Z18Z16018312Z15Z18Z_SYN | cdp12dgr16018312Z15Z18Z + pg16018312Z15Z18Z => clpn16018312Z15Z18Z16018312Z15Z18Z + CMP | chloroplast | - | - | -
CLPN16018312Z15Z18Z16018312Z15Z18ZHYDROLASE | clpn16018312Z15Z18Z16018312Z15Z18Z + H2O => pa16018312Z15Z18Z + pg16018312Z15Z18Z | chloroplast | - | - | -
PGPS16018312Z15Z18ZH | cdp12dgr16018312Z15Z18Z + Glycerol 3-phosphate => CMP + pgp16018312Z15Z18Z | chloroplast | - | GENE4064771 | -
PGPP16018312Z15Z18ZH | H2O + pgp16018312Z15Z18Z => pg16018312Z15Z18Z + Phosphate | chloroplast | - | GENE4062125 | -
DESATAC18119Z[h] | 2 Reduced ferredoxin [chloroplast] + 2 H+ [cytosol] + O2 [chloroplast] + octadecanoate (n-C18:0) [chloroplast] => ac18119Z [chloroplast] + 2 Oxidized ferredoxin [chloroplast] + 2 H2O [chloroplast] | several | - | - | -
AC18119Z_OXIDATION | ac18119Z + ATP + Coenzyme A => acoa18119Z + AMP + Diphosphate | chloroplast | - | GENE4062644 or GENE4063027 or GENE4064758 | -
1OCTADECE(19Z)G3P_ACYLTRANSFERASE1 | acoa18119Z + Glycerol 3-phosphate => 1octadece(19Z)g3p + Coenzyme A | chloroplast | - | GENE4063426 | -
DESATAC1819Z[h] | 2 Reduced ferredoxin + 2 H+ + O2 + octadecanoate (n-C18:0) => ac1819Z + 2 Oxidized ferredoxin + 2 H2O | chloroplast | - | GENE4063770 or GENE4067065 | -
AC1819Z_OXIDATION | ac1819Z + ATP + Coenzyme A => acoa1819Z + AMP + Diphosphate | chloroplast | - | GENE4062644 or GENE4063027 or GENE4064758 | -
1OCTADECE(9Z)G3P_ACYLTRANSFERASE1 | acoa1819Z + Glycerol 3-phosphate => 1octadece(9Z)g3p + Coenzyme A | chloroplast | - | GENE4063426 | -
12DGR1819Z1116ZG3P_ACYLTRANSFERASE1 | 1octadece(9Z)g3p + acoa1116Z => 12dgr1819Z1116Zg3p + Coenzyme A | chloroplast | - | GENE4063426 | -
12DGR1819Z1116Z_PHOSPHATIDATEPHOSPHATASE1 | 12dgr1819Z1116Zg3p + H2O => 12dgr1819Z1116Z + Phosphate | chloroplast | - | GENE4063154 | -
TG1819Z1116Z1819Z | 12dgr1819Z1116Z + acoa1819Z => Coenzyme A + Triacylglycerol (18:1(9Z)/11:1(6Z)/18:1(9Z)) | chloroplast | - | GENE4063758 or GENE4067271 or GENE4071740 | -
12DGR1819Z1123Z6ZG3P_ACYLTRANSFERASE1 | 1octadece(9Z)g3p + acoa1123Z6Z => 12dgr1819Z1123Z6Zg3p + Coenzyme A | chloroplast | - | GENE4063426 | -
12DGR1819Z1123Z6Z_PHOSPHATIDATEPHOSPHATASE1 | 12dgr1819Z1123Z6Zg3p + H2O => 12dgr1819Z1123Z6Z + Phosphate | chloroplast | - | GENE4063154 | -
TG1819Z1123Z6Z1123Z6Z | 12dgr1819Z1123Z6Z + acoa1123Z6Z => Coenzyme A + Triacylglycerol (18:1(9Z)/11:2(3Z6Z)/11:2(3Z6Z)) | chloroplast | - | GENE4063758 or GENE4067271 or GENE4071740 | -
12DGR1819Z1829Z12ZG3P_ACYLTRANSFERASE1 | 1octadece(9Z)g3p + linoleic coenzyme A => 12dgr1819Z1829Z12Zg3p + Coenzyme A | chloroplast | - | GENE4063426 | -
12DGR1819Z1829Z12Z_PHOSPHATIDATEPHOSPHATASE1 | 12dgr1819Z1829Z12Zg3p + H2O => 12dgr1819Z1829Z12Z + Phosphate | chloroplast | - | GENE4063154 | -
MGDG1819Z1829Z12Z_SYN | 12dgr1819Z1829Z12Z + UDP-galactose => mgdg1819Z1829Z12Z + UDP | chloroplast | - | GENE4066461 | -
AGPAT1819Z2219Z[h] | 1octadece(9Z)g3p + acoa2219Z => Coenzyme A + pa1819Z2219Z | chloroplast | - | GENE4063426 or GENE4063564 | -
CDPDAGS1819Z2219Z | CTP + pa1819Z2219Z => cdp12dgr1819Z2219Z + Diphosphate | chloroplast | - | GENE4065335 or GENE4068262 | -
CDIPT1819Z2219Zh | cdp12dgr1819Z2219Z + myo-Inositol => CMP + pail1819Z2219Z | chloroplast | - | GENE4075784 | -
AGPAT1601819Z[h] | 1-hexadecanoyl-sn-glycerol 3-phosphate + acoa1819Z => Coenzyme A + 1-hexadecanoyl,2-(9Z)-octadecenoyl-sn-glycerol 3-phosphate | chloroplast | - | GENE4063426 or GENE4063564 | -
CDPDAGS1601819Z | CTP + 1-hexadecanoyl,2-(9Z)-octadecenoyl-sn-glycerol 3-phosphate => cdp12dgr1601819Z + Diphosphate | chloroplast | - | GENE4065335 or GENE4068262 | -
CDIPT1601819Zh | cdp12dgr1601819Z + myo-Inositol => CMP + pail1601819Z | chloroplast | - | GENE4075784 | -
CLPN1601819Z1601819Z_SYN | cdp12dgr1601819Z + pg1601819Z => clpn1601819Z1601819Z + CMP | chloroplast | - | - | -
CLPN1601819Z1601819ZHYDROLASE | clpn1601819Z1601819Z + H2O => 1-hexadecanoyl,2-(9Z)-octadecenoyl-sn-glycerol 3-phosphate + pg1601819Z | chloroplast | - | - | -
PGPS1601819ZH | cdp12dgr1601819Z + Glycerol 3-phosphate => CMP + pgp1601819Z | chloroplast | - | GENE4064771 | -
PGPP1601819ZH | H2O + pgp1601819Z => pg1601819Z + Phosphate | chloroplast | - | GENE4062125 | -
AGPAT1619Z1819Z[h] | 1hdece(9Z)g3p + acoa1819Z => Coenzyme A + pa1619Z1819Z | chloroplast | - | GENE4063426 or GENE4063564 | -
CDPDAGS1619Z1819Z | CTP + pa1619Z1819Z => cdp12dgr1619Z1819Z + Diphosphate | chloroplast | - | GENE4065335 or GENE4068262 | -
CLPN1619Z1819Z1619Z1819Z_SYN | cdp12dgr1619Z1819Z + pg1619Z1819Z => clpn1619Z1819Z1619Z1819Z + CMP | chloroplast | - | - | -
CLPN1619Z1819Z1619Z1819ZHYDROLASE | clpn1619Z1819Z1619Z1819Z + H2O => pa1619Z1819Z + pg1619Z1819Z | chloroplast | - | - | -
PGPS1619Z1819ZH | cdp12dgr1619Z1819Z + Glycerol 3-phosphate => CMP + pgp1619Z1819Z | chloroplast | - | GENE4064771 | -
PGPP1619Z1819ZH | H2O + pgp1619Z1819Z => pg1619Z1819Z + Phosphate | chloroplast | - | GENE4062125 | -
12DGR1601819ZG3P_ACYLTRANSFERASE1 | 1-hexadecanoyl-sn-glycerol 3-phosphate + acoa1819Z => 12dgr1601819Zg3p + Coenzyme A | chloroplast | - | GENE4063426 | -
12dgr1601819Z_PHOSPHATIDATEPHOSPHATASE1 | 12dgr1601819Zg3p + H2O => 1,2-Diacyl-sn-glycerol (1-hexadecanoyl,2-(9Z)-octadecenoyl, 16:0/18:1(9Z)) + Phosphate | chloroplast | - | GENE4063154 | -
ETHAPT1601819Zh | 1,2-Diacyl-sn-glycerol (1-hexadecanoyl,2-(9Z)-octadecenoyl, 16:0/18:1(9Z)) + cdpea => CMP + pe1601819Z | chloroplast | - | GENE4064348 | -
MGDG1601819Z_SYN | 1,2-Diacyl-sn-glycerol (1-hexadecanoyl,2-(9Z)-octadecenoyl, 16:0/18:1(9Z)) + UDP-galactose => mgdg1601819Z + UDP | chloroplast | - | GENE4066461 | -
TG1626Z9Z1123Z6Z1819Z | 12dgr1626Z9Z1123Z6Z + acoa1819Z => Coenzyme A + Triacylglycerol (16:2(6Z9Z)/11:2(3Z6Z)/18:1(9Z)) | chloroplast | - | GENE4063758 or GENE4067271 or GENE4071740 | -
DESAT1829Z12Z | acoa1819Z + Nicotinamide adenine dinucleotide - reduced + O2 => 2 H2O + linoleic coenzyme A + Nicotinamide adenine dinucleotide | chloroplast | - | - | -
12DGR1601826Z9ZG3Ph_ACYLTRANSFERASE | 1-hexadecanoyl-sn-glycerol 3-phosphate + linoleic coenzyme A => 12dgr1601829Z12Zg3p + Coenzyme A | chloroplast | - | GENE4063154 | -
12DGR1601826Z9ZG3Ph_PHOSPHATIDATEPHOSPHATASE | 12dgr1601829Z12Zg3p + H2O => 12dgr1601829Z12Z + Phosphate | chloroplast | - | GENE4063154 | -
ETHAPT1601829Z12Zh | 12dgr1601829Z12Z + cdpea => CMP + pe1601829Z12Z | chloroplast | - | GENE4064348 | -
MGDG1601829Z12Z_SYN | 12dgr1601829Z12Z + UDP-galactose => mgdg1601829Z12Z + UDP | chloroplast | - | GENE4066461 | -
12dgr1619Z1829Z12Zg3p_ACYLTRANSFERASE1 | 1hdece(9Z)g3p + linoleic coenzyme A => 12dgr1619Z1829Z12Zg3p + Coenzyme A | chloroplast | - | GENE4063426 | -
12dgr1619Z1829Z12Z_PHOSPHATIDATEPHOSPHATASE1 | 12dgr1619Z1829Z12Zg3p + H2O => 12dgr1619Z1829Z12Z + Phosphate | chloroplast | - | GENE4063154 | -
MGDG1619Z1829Z12Z_SYN | 12dgr1619Z1829Z12Z + UDP-galactose => mgdg1619Z1829Z12Z + UDP | chloroplast | - | GENE4066461 | -
1OCTADECEDI(9Z12Z)G3P_ACYLTRANSFERASE1 | Glycerol 3-phosphate + linoleic coenzyme A => 1octadecedi(9Z12Z)g3p + Coenzyme A | chloroplast | - | GENE4063426 | -
12DGR1829Z12Z1123Z6ZG3P_ACYLTRANSFERASE1 | 1octadecedi(9Z12Z)g3p + acoa1123Z6Z => 12dgr1829Z12Z1123Z6Zg3p + Coenzyme A | chloroplast | - | GENE4063426 | -
12DGR1829Z12Z1123Z6Z_PHOSPHATIDATEPHOSPHATASE1 | 12dgr1829Z12Z1123Z6Zg3p + H2O => 12dgr1829Z12Z1123Z6Z + Phosphate | chloroplast | - | GENE4063154 | -
TG1829Z12Z1123Z6Z1123Z6Z | 12dgr1829Z12Z1123Z6Z + acoa1123Z6Z => Coenzyme A + Triacylglycerol (18:2(9Z,12Z)/11:2(3Z6Z)/11:2(3Z6Z)) | chloroplast | - | GENE4063758 or GENE4067271 or GENE4071740 | -
12DGR1829Z12Z130G3P_ACYLTRANSFERASE1 | 1octadecedi(9Z12Z)g3p + tridccoa => 12dgr1829Z12Z130g3p + Coenzyme A | chloroplast | - | GENE4063426 | -
12DGR1829Z12Z130_PHOSPHATIDATEPHOSPHATASE1 | 12dgr1829Z12Z130g3p + H2O => 12dgr1829Z12Z130 + Phosphate | chloroplast | - | GENE4063154 | -
TG1829Z12Z1302119Z | 12dgr1829Z12Z130 + acoa2119Z => Coenzyme A + Triacylglycerol (18:2(9Z,12Z)/13:0/21:1(9Z)) | chloroplast | - | GENE4063758 or GENE4067271 or GENE4071740 | -
12dgr1829Z12Z140g3p_ACYLTRANSFERASE1 | 1octadecedi(9Z12Z)g3p + Tetradecanoyl-CoA (n-C14:0CoA) => 12dgr1829Z12Z140g3p + Coenzyme A | chloroplast | - | GENE4063426 | -
12dgr1829Z12Z140_PHOSPHATIDATEPHOSPHATASE1 | 12dgr1829Z12Z140g3p + H2O => 12dgr1829Z12Z140 + Phosphate | chloroplast | - | GENE4063154 | -
MGDG1829Z12Z140_SYN | 12dgr1829Z12Z140 + UDP-galactose => mgdg1829Z12Z140 + UDP | chloroplast | - | GENE4066461 | -
12dgr1829Z12Z1626Z9Zg3p_ACYLTRANSFERASE1 | 1octadecedi(9Z12Z)g3p + acoa1626Z9Z => 12dgr1829Z12Z1626Z9Zg3p + Coenzyme A | chloroplast | - | GENE4063426 | -
12dgr1829Z12Z1626Z9Z_PHOSPHATIDATEPHOSPHATASE1 | 12dgr1829Z12Z1626Z9Zg3p + H2O => 12dgr1829Z12Z1626Z9Z + Phosphate | chloroplast | - | GENE4063154 | -
MGDG1829Z12Z1626Z9Z_SYN | 12dgr1829Z12Z1626Z9Z + UDP-galactose => mgdg1829Z12Z1626Z9Z + UDP | chloroplast | - | GENE4066461 | -
12dgr1829Z12Z1839Z12Z15Zg3p_ACYLTRANSFERASE1 | 1octadecedi(9Z12Z)g3p + alpha-Linolenoyl-CoA => 12dgr1829Z12Z1839Z12Z15Zg3p + Coenzyme A | chloroplast | - | GENE4063426 | -
12dgr1829Z12Z1839Z12Z15Z_PHOSPHATIDATEPHOSPHATASE1 | 12dgr1829Z12Z1839Z12Z15Zg3p + H2O => 12dgr1829Z12Z1839Z12Z15Z + Phosphate | chloroplast | - | GENE4063154 | -
MGDG1829Z12Z1839Z12Z15Z_SYN | 12dgr1829Z12Z1839Z12Z15Z + UDP-galactose => mgdg1829Z12Z1839Z12Z15Z + UDP | chloroplast | - | GENE4066461 | -
AGPAT1601829Z12Z[h] | 1-hexadecanoyl-sn-glycerol 3-phosphate + linoleic coenzyme A => Coenzyme A + pa1601829Z12Z | chloroplast | - | GENE4063426 or GENE4063564 | -
CDPDAGS1601829Z12Z | CTP + pa1601829Z12Z => cdp12dgr1601829Z12Z + Diphosphate | chloroplast | - | GENE4065335 or GENE4068262 | -
CDIPT1601829Z12Zh | cdp12dgr1601829Z12Z + myo-Inositol => CMP + pail1601829Z12Z | chloroplast | - | GENE4075784 | -
CLPN1601829Z12Z1601829Z12Z_SYN | cdp12dgr1601829Z12Z + pg1601829Z12Z => clpn1601829Z12Z1601829Z12Z + CMP | chloroplast | - | - | -
CLPN1601829Z12Z1601829Z12ZHYDROLASE | clpn1601829Z12Z1601829Z12Z + H2O => pa1601829Z12Z + pg1601829Z12Z | chloroplast | - | - | -
PGPS1601829Z12ZH | cdp12dgr1601829Z12Z + Glycerol 3-phosphate => CMP + pgp1601829Z12Z | chloroplast | - | GENE4064771 | -
PGPP1601829Z12ZH | H2O + pgp1601829Z12Z => pg1601829Z12Z + Phosphate | chloroplast | - | GENE4062125 | -
AGPAT1619Z1829Z12Z[h] | 1hdece(9Z)g3p + linoleic coenzyme A => Coenzyme A + pa1619Z1829Z12Z | chloroplast | - | GENE4063426 or GENE4063564 | -
CDPDAGS1619Z1829Z12Z | CTP + pa1619Z1829Z12Z => cdp12dgr1619Z1829Z12Z + Diphosphate | chloroplast | - | GENE4065335 or GENE4068262 | -
CLPN1619Z1829Z12Z1619Z1829Z12Z_SYN | cdp12dgr1619Z1829Z12Z + pg1619Z1829Z12Z => clpn1619Z1829Z12Z1619Z1829Z12Z + CMP | chloroplast | - | - | -
CLPN1619Z1829Z12Z1619Z1829Z12ZHYDROLASE | clpn1619Z1829Z12Z1619Z1829Z12Z + H2O => pa1619Z1829Z12Z + pg1619Z1829Z12Z | chloroplast | - | - | -
PGPS1619Z1829Z12ZH | cdp12dgr1619Z1829Z12Z + Glycerol 3-phosphate => CMP + pgp1619Z1829Z12Z | chloroplast | - | GENE4064771 | -
PGPP1619Z1829Z12ZH | H2O + pgp1619Z1829Z12Z => pg1619Z1829Z12Z + Phosphate | chloroplast | - | GENE4062125 | -
AGPAT1719Z1829Z12Z[h] | 1heptdece(9Z)g3p + linoleic coenzyme A => Coenzyme A + pa1719Z1829Z12Z | chloroplast | - | GENE4063426 or GENE4063564 | -
CDPDAGS1719Z1829Z12Z | CTP + pa1719Z1829Z12Z => cdp12dgr1719Z1829Z12Z + Diphosphate | chloroplast | - | GENE4065335 or GENE4068262 | -
CLPN1719Z1829Z12Z1719Z1829Z12Z_SYN | cdp12dgr1719Z1829Z12Z + pg1719Z1829Z12Z => clpn1719Z1829Z12Z1719Z1829Z12Z + CMP | chloroplast | - | - | -
CLPN1719Z1829Z12Z1719Z1829Z12ZHYDROLASE | clpn1719Z1829Z12Z1719Z1829Z12Z + H2O => pa1719Z1829Z12Z + pg1719Z1829Z12Z | chloroplast | - | - | -
PGPS1719Z1829Z12ZH | cdp12dgr1719Z1829Z12Z + Glycerol 3-phosphate + 2 H+ => CMP + pgp1719Z1829Z12Z | chloroplast | - | GENE4064771 | -
PGPP1719Z1829Z12ZH | H2O + pgp1719Z1829Z12Z => 2 H+ + pg1719Z1829Z12Z + Phosphate | chloroplast | - | GENE4062125 | -
AGPAT1839Z12Z15Z1829Z12Z[h] | 1octadecetri(9Z12Z15Z)g3p + linoleic coenzyme A => Coenzyme A + pa1839Z12Z15Z1829Z12Z | chloroplast | - | GENE4063426 or GENE4063564 | -
12DGR1839Z12Z15Z1829Z12Z | H2O + pa1839Z12Z15Z1829Z12Z => 12dgr1839Z12Z15Z1829Z12Z + Phosphate | chloroplast | - | GENE4063154 | -
CDPDAGS1839Z12Z15Z1829Z12Zh | CTP + pa1839Z12Z15Z1829Z12Z => cdp12dgr1839Z12Z15Z1829Z12Z + Diphosphate | chloroplast | - | GENE4065335 or GENE4068262 | -
CLPN1839Z12Z15Z1829Z12Z1839Z12Z15Z1829Z12Z_SYN | cdp12dgr1839Z12Z15Z1829Z12Z + pg1839Z12Z15Z1829Z12Z => clpn1839Z12Z15Z1829Z12Z1839Z12Z15Z1829Z12Z + CMP | chloroplast | - | - | -
CLPN1839Z12Z15Z1829Z12Z1839Z12Z15Z1829Z12ZHYDROLASE | clpn1839Z12Z15Z1829Z12Z1839Z12Z15Z1829Z12Z + H2O => pa1839Z12Z15Z1829Z12Z + pg1839Z12Z15Z1829Z12Z | chloroplast | - | - | -
PGPS1839Z12Z15Z1829Z12ZH | cdp12dgr1839Z12Z15Z1829Z12Z + Glycerol 3-phosphate => CMP + pgp1839Z12Z15Z1829Z12Z | chloroplast | - | GENE4064771 | -
PGPP1839Z12Z15Z1829Z12ZH | H2O + pgp1839Z12Z15Z1829Z12Z => pg1839Z12Z15Z1829Z12Z + Phosphate | chloroplast | - | GENE4062125 | -
AGPAT2219Z1829Z12Z[h] | 1docos(9Z)g3p + linoleic coenzyme A => Coenzyme A + pa2219Z1829Z12Z | chloroplast | - | GENE4063426 or GENE4063564 | -
CDPDAGS2219Z1829Z12Z | CTP + pa2219Z1829Z12Z => cdp12dgr2219Z1829Z12Z + Diphosphate | chloroplast | - | GENE4065335 or GENE4068262 | -
CDIPT2219Z1829Z12Zh | cdp12dgr2219Z1829Z12Z + myo-Inositol => CMP + pail2219Z1829Z12Z | chloroplast | - | GENE4075784 | -
TG1601601829Z12Z | 12dgr160160 + linoleic coenzyme A => Coenzyme A + Triacylglycerol (16:0/16:0/18:2(9Z,12Z)) | chloroplast | - | GENE4063758 or GENE4067271 or GENE4071740 | -
TG601001829Z12Z | 12dgr60100 + linoleic coenzyme A => Coenzyme A + Triacylglycerol (6:0/10:0/18:29Z12Z) | chloroplast | - | GENE4063758 or GENE4067271 or GENE4071740 | -
TG801001829Z12Z | 12dgr80100 + linoleic coenzyme A => Coenzyme A + Triacylglycerol (8:0/10:0/18:29Z12Z) | chloroplast | - | GENE4063758 or GENE4067271 or GENE4071740 | -
DESAT18312Z15Z18Z | linoleic coenzyme A + Nicotinamide adenine dinucleotide - reduced + O2 => acoa18312Z15Z18Z + 2 H2O + Nicotinamide adenine dinucleotide | chloroplast | - | - | -
DESAT1836Z9Z12Z | linoleic coenzyme A + Nicotinamide adenine dinucleotide - reduced + O2 => acoa1836Z9Z12Z + 2 H2O + Nicotinamide adenine dinucleotide | chloroplast | - | - | -
12DGR1601836Z9Z12ZG3P_ACYLTRANSFERASE1 | 1-hexadecanoyl-sn-glycerol 3-phosphate + acoa1836Z9Z12Z => 12dgr1601836Z9Z12Zg3p + Coenzyme A | chloroplast | - | GENE4063426 | -
12DGR1601836Z9Z12Z_PHOSPHATIDATEPHOSPHATASE1 | 12dgr1601836Z9Z12Zg3p + H2O => 12dgr1601836Z9Z12Z + Phosphate | chloroplast | - | GENE4063154 | -
TG1601836Z9Z12Z1836Z9Z12Z | 12dgr1601836Z9Z12Z + acoa1836Z9Z12Z => Coenzyme A + Triacylglycerol (16:0/18:3(6Z9Z12Z)/18:3(6Z9Z12Z)) | chloroplast | - | GENE4063758 or GENE4067271 or GENE4071740 | -
1OCTADECETRI(6Z9Z12Z)G3P_ACYLTRANSFERASE1 | acoa1836Z9Z12Z + Glycerol 3-phosphate => 1octadecetri(6Z9Z12Z)g3p + Coenzyme A | chloroplast | - | GENE4063426 | -
12dgr1836Z9Z12Z1636Z9Z12Zg3p_ACYLTRANSFERASE1 | 1octadecetri(6Z9Z12Z)g3p + acoa1636Z9Z12Z => 12dgr1836Z9Z12Z1636Z9Z12Zg3p + Coenzyme A | chloroplast | - | GENE4063426 | -
12dgr1836Z9Z12Z1636Z9Z12Z_PHOSPHATIDATEPHOSPHATASE1 | 12dgr1836Z9Z12Z1636Z9Z12Zg3p + H2O => 12dgr1836Z9Z12Z1636Z9Z12Z + Phosphate | chloroplast | - | GENE4063154 | -
MGDG1836Z9Z12Z1636Z9Z12Z_SYN | 12dgr1836Z9Z12Z1636Z9Z12Z + UDP-galactose => mgdg1836Z9Z12Z1636Z9Z12Z + UDP | chloroplast | - | GENE4066461 | -
AGPAT1601836Z9Z12Z[h] | 1-hexadecanoyl-sn-glycerol 3-phosphate + acoa1836Z9Z12Z => Coenzyme A + pa1601836Z9Z12Z | chloroplast | - | GENE4063426 or GENE4063564 | -
CDPDAGS1601836Z9Z12Z | CTP + pa1601836Z9Z12Z => cdp12dgr1601836Z9Z12Z + Diphosphate | chloroplast | - | GENE4065335 or GENE4068262 | -
CDIPT1601836Z9Z12Zh | cdp12dgr1601836Z9Z12Z + myo-Inositol => CMP + pail1601836Z9Z12Z | chloroplast | - | GENE4075784 | -
TG1601601836Z9Z12Z | 12dgr160160 + acoa1836Z9Z12Z => Coenzyme A + Triacylglycerol (16:0/16:0/18:3(6Z,9Z,12Z)) | chloroplast | - | GENE4063758 or GENE4067271 or GENE4071740 | -
DESATAC1826Z9Z[h] | ac1819Z + 2 Reduced ferredoxin + 2 H+ + O2 => ac1826Z9Z + 2 Oxidized ferredoxin + 2 H2O | chloroplast | - | - | -
AC1826Z9Z_OXIDATION | ac1826Z9Z + ATP + Coenzyme A => acoa1826Z9Z + AMP + Diphosphate | chloroplast | - | GENE4062644 or GENE4063027 or GENE4064758 | -
12dgr1601826Z9Zg3p_ACYLTRANSFERASE1 | 1-hexadecanoyl-sn-glycerol 3-phosphate + acoa1826Z9Z => 12dgr1601826Z9Zg3p + Coenzyme A | chloroplast | - | GENE4063426 | -
12dgr1601826Z9Z_PHOSPHATIDATEPHOSPHATASE1 | 12dgr1601826Z9Zg3p + H2O => 12dgr1601826Z9Z + Phosphate | chloroplast | - | GENE4063154 | -
MGDG1601826Z9Z_SYN | 12dgr1601826Z9Z + UDP-galactose => mgdg1601826Z9Z + UDP | chloroplast | - | GENE4066461 | -
AGPAT1601826Z9Z[h] | 1-hexadecanoyl-sn-glycerol 3-phosphate + acoa1826Z9Z => Coenzyme A + pa1601826Z9Z | chloroplast | - | GENE4063426 or GENE4063564 | -
CDPDAGS1601826Z9Z | CTP + pa1601826Z9Z => cdp12dgr1601826Z9Z + Diphosphate | chloroplast | - | GENE4065335 or GENE4068262 | -
CDIPT1601826Z9Zh | cdp12dgr1601826Z9Z + myo-Inositol => CMP + pail1601826Z9Z | chloroplast | - | GENE4075784 | -
DESATAC1839Z12Z15Z[h] | ac1826Z9Z + 2 Reduced ferredoxin + 2 H+ + O2 => 2 Oxidized ferredoxin + 2 H2O + alpha-Linolenic acid, C18:3, n-3 | chloroplast | - | - | -
AC1839Z12Z15Z_OXIDATION | ATP + Coenzyme A + alpha-Linolenic acid, C18:3, n-3 => AMP + alpha-Linolenoyl-CoA + Diphosphate | chloroplast | - | GENE4062644 or GENE4063027 or GENE4064758 | -
12dgr1601839Z12Z15Zg3p_ACYLTRANSFERASE1 | 1-hexadecanoyl-sn-glycerol 3-phosphate + alpha-Linolenoyl-CoA => 12dgr1601839Z12Z15Zg3p + Coenzyme A | chloroplast | - | GENE4063426 | -
12dgr1601839Z12Z15Z_PHOSPHATIDATEPHOSPHATASE1 | 12dgr1601839Z12Z15Zg3p + H2O => 12dgr1601839Z12Z15Z + Phosphate | chloroplast | - | GENE4063154 | -
MGDG1601839Z12Z15Z_SYN | 12dgr1601839Z12Z15Z + UDP-galactose => mgdg1601839Z12Z15Z + UDP | chloroplast | - | GENE4066461 | -
12DGR1616Z1839Z12Z15ZG3P_ACYLTRANSFERASE1 | 1hdece(9Z)g3p + alpha-Linolenoyl-CoA => 12dgr1616Z1839Z12Z15Zg3p + Coenzyme A | chloroplast | - | GENE4063426 | -
12DGR1616Z1839Z12Z15Z_PHOSPHATIDATEPHOSPHATASE1 | 12dgr1616Z1839Z12Z15Zg3p + H2O => 12dgr1616Z1839Z12Z15Z + Phosphate | chloroplast | - | GENE4063154 | -
12DGR1619Z1839Z12Z15ZG3P_ACYLTRANSFERASE1 | 1hdece(9Z)g3p + alpha-Linolenoyl-CoA => 12dgr1619Z1839Z12Z15Zg3p + Coenzyme A | chloroplast | - | GENE4063426 | -
12DGR1619Z1839Z12Z15Z_PHOSPHATIDATEPHOSPHATASE1 | 12dgr1619Z1839Z12Z15Zg3p + H2O => 12dgr1619Z1839Z12Z15Z + Phosphate | chloroplast | - | GENE4063154 | -
MGDG1619Z1839Z12Z15Z_SYN | 12dgr1619Z1839Z12Z15Z + UDP-galactose => mgdg1619Z1839Z12Z15Z + UDP | chloroplast | - | GENE4066461 | -
1OCTADECETRI(9Z12Z15Z)G3P_ACYLTRANSFERASE1 | Glycerol 3-phosphate + alpha-Linolenoyl-CoA => 1octadecetri(9Z12Z15Z)g3p + Coenzyme A | chloroplast | - | GENE4063426 | -
12DGR1839Z12Z15Z1123Z6ZG3P_ACYLTRANSFERASE1 | 1octadecetri(9Z12Z15Z)g3p + acoa1123Z6Z => 12dgr1839Z12Z15Z1123Z6Zg3p + Coenzyme A | chloroplast | - | GENE4063426 | -
12DGR1839Z12Z15Z1123Z6Z_PHOSPHATIDATEPHOSPHATASE1 | 12dgr1839Z12Z15Z1123Z6Zg3p + H2O => 12dgr1839Z12Z15Z1123Z6Z + Phosphate | chloroplast | - | GENE4063154 | -
TG1839Z12Z15Z1123Z6Z2239Z12Z15Z | 12dgr1839Z12Z15Z1123Z6Z + acoa2239Z12Z15Z => Coenzyme A + Triacylglycerol (18:3(9Z12Z15Z)/11:2(3Z6Z)/22:3(9Z,12Z,15Z)) | chloroplast | - | GENE4063758 or GENE4067271 or GENE4071740 | -
12dgr1839Z12Z15Z1629Z12Zg3p_ACYLTRANSFERASE1 | 1octadecetri(9Z12Z15Z)g3p + acoa1629Z12Z => 12dgr1839Z12Z15Z1629Z12Zg3p + Coenzyme A | chloroplast | - | GENE4063426 | -
12dgr1839Z12Z15Z1629Z12Z_PHOSPHATIDATEPHOSPHATASE1 | 12dgr1839Z12Z15Z1629Z12Zg3p + H2O => 12dgr1839Z12Z15Z1629Z12Z + Phosphate | chloroplast | - | GENE4063154 | -
MGDG1839Z12Z15Z1629Z12Z_SYN | 12dgr1839Z12Z15Z1629Z12Z + UDP-galactose => mgdg1839Z12Z15Z1629Z12Z + UDP | chloroplast | - | GENE4066461 | -
12dgr1839Z12Z15Z1636Z9Z12Zg3p_ACYLTRANSFERASE1 | 1octadecetri(9Z12Z15Z)g3p + acoa1636Z9Z12Z => 12dgr1839Z12Z15Z1636Z9Z12Zg3p + Coenzyme A | chloroplast | - | GENE4063426 | -
12dgr1839Z12Z15Z1636Z9Z12Z_PHOSPHATIDATEPHOSPHATASE1 | 12dgr1839Z12Z15Z1636Z9Z12Zg3p + H2O => 12dgr1839Z12Z15Z1636Z9Z12Z + Phosphate | chloroplast | - | GENE4063154 | -
MGDG1839Z12Z15Z1636Z9Z12Z_SYN | 12dgr1839Z12Z15Z1636Z9Z12Z + UDP-galactose => mgdg1839Z12Z15Z1636Z9Z12Z + UDP | chloroplast | - | GENE4066461 | -
12DGR1839Z12Z15Z60G3P_ACYLTRANSFERASE1 | 1octadecetri(9Z12Z15Z)g3p + Hexanoyl-CoA (n-C6:0CoA) => 12dgr1839Z12Z15Z60g3p + Coenzyme A | chloroplast | - | GENE4063426 | -
12DGR1839Z12Z15Z60_PHOSPHATIDATEPHOSPHATASE1 | 12dgr1839Z12Z15Z60g3p + H2O => 12dgr1839Z12Z15Z60 + Phosphate | chloroplast | - | GENE4063154 | -
TG1839Z12Z15Z601123Z6Z | 12dgr1839Z12Z15Z60 + acoa1123Z6Z => Coenzyme A + Triacylglycerol (18:3(9Z12Z15Z)/6:0/11:2(3Z6Z)) | chloroplast | - | GENE4063758 or GENE4067271 or GENE4071740 | -
12DGR1839Z12Z15Z80G3P_ACYLTRANSFERASE1 | 1octadecetri(9Z12Z15Z)g3p + Octanoyl-CoA (n-C8:0CoA) => 12dgr1839Z12Z15Z80g3p + Coenzyme A | chloroplast | - | GENE4063426 | -
12DGR1839Z12Z15Z80_PHOSPHATIDATEPHOSPHATASE1 | 12dgr1839Z12Z15Z80g3p + H2O => 12dgr1839Z12Z15Z80 + Phosphate | chloroplast | - | GENE4063154 | -
TG1839Z12Z15Z801123Z6Z | 12dgr1839Z12Z15Z80 + acoa1123Z6Z => Coenzyme A + Triacylglycerol (18:3(9Z12Z15Z)/8:0/11:2(3Z6Z)) | chloroplast | - | GENE4063758 or GENE4067271 or GENE4071740 | -
AGPAT1839Z12Z15Z1839Z12Z15Z[h] | 1octadecetri(9Z12Z15Z)g3p + alpha-Linolenoyl-CoA => Coenzyme A + pa1839Z12Z15Z1839Z12Z15Z | chloroplast | - | GENE4063426 or GENE4063564 | -
12DGR1839Z12Z15Z1839Z12Z15Z | H2O + pa1839Z12Z15Z1839Z12Z15Z => 12dgr1839Z12Z15Z1839Z12Z15Z + Phosphate | chloroplast | - | GENE4063154 | -
MGDG1839Z12Z15Z1839Z12Z15Z_SYN | 12dgr1839Z12Z15Z1839Z12Z15Z + UDP-galactose => mgdg1839Z12Z15Z1839Z12Z15Z + UDP | chloroplast | - | GENE4066461 | -
CDPDAGS1839Z12Z15Z1839Z12Z15Z | CTP + pa1839Z12Z15Z1839Z12Z15Z => cdp12dgr1839Z12Z15Z1839Z12Z15Z + Diphosphate | chloroplast | - | GENE4065335 or GENE4068262 | -
CDIPT1839Z12Z15Z1839Z12Z15Zh | cdp12dgr1839Z12Z15Z1839Z12Z15Z + myo-Inositol => CMP + pail1839Z12Z15Z1839Z12Z15Z | chloroplast | - | GENE4075784 | -
CLPN1839Z12Z15Z1839Z12Z15Z1839Z12Z15Z1839Z12Z15Z_SYN | cdp12dgr1839Z12Z15Z1839Z12Z15Z + pg1839Z12Z15Z1839Z12Z15Z => clpn1839Z12Z15Z1839Z12Z15Z1839Z12Z15Z1839Z12Z15Z + CMP | chloroplast | - | - | -
CLPN1839Z12Z15Z1839Z12Z15Z1839Z12Z15Z1839Z12Z15ZHYDROLASE | clpn1839Z12Z15Z1839Z12Z15Z1839Z12Z15Z1839Z12Z15Z + H2O => pa1839Z12Z15Z1839Z12Z15Z + pg1839Z12Z15Z1839Z12Z15Z | chloroplast | - | - | -
PGPS1839Z12Z15Z1839Z12Z15ZH | cdp12dgr1839Z12Z15Z1839Z12Z15Z + Glycerol 3-phosphate => CMP + pgp1839Z12Z15Z1839Z12Z15Z | chloroplast | - | GENE4064771 | -